One subsystem of filtered-Reactions.tbl (DriesClose/Validation-PaRMMoSaHN), a genome-scale metabolic model of an organism or community that the file does not name: 19 reactions and 2 genes.

1. Succinyl-CoA:acetyl-CoA C-acyltransferase, EC 2.3.1.9, 2.3.1.16
   CoA + 3-Oxoadipyl-CoA -> Acetyl-CoA + Succinyl-CoA  (cytosol)
   Genes: MAHDIM_08525 or MAHDIM_10125

2. acetyl-CoA:propanoyl-CoA 2-C-acetyltransferase, EC 2.3.1.9, 2.3.1.16
   Acetyl-CoA + Propionyl-CoA <-> CoA + 2-Methylacetoacetyl-CoA  (cytosol)
   Genes: MAHDIM_08525 or MAHDIM_10125

3. butanoyl-CoA:acetyl-CoA C-butanoyltransferase, EC 2.3.1.9, 2.3.1.16
   Acetyl-CoA + Butyryl-CoA <-> CoA + 3-Oxohexanoyl-CoA  (cytosol)
   Genes: MAHDIM_08525 or MAHDIM_10125

4. Octanoyl-CoA:acetyl-CoA C-acyltransferase, EC 2.3.1.9, 2.3.1.16
   Acetyl-CoA + Octanoyl-CoA <-> CoA + 3-Oxodecanoyl-CoA  (cytosol)
   Genes: MAHDIM_08525 or MAHDIM_10125

5. myristoyl-CoA:acetylCoA C-myristoyltransferase, EC 2.3.1.9, 2.3.1.16
   Acetyl-CoA + Myristoyl-CoA <-> CoA + 3-Oxopalmitoyl-CoA  (cytosol)
   Genes: MAHDIM_08525 or MAHDIM_10125

6. Decanoyl-CoA:acetyl-CoA C-acyltransferase, EC 2.3.1.9, 2.3.1.16
   Acetyl-CoA + Decanoyl-CoA <-> CoA + 3-Oxododecanoyl-CoA  (cytosol)
   Genes: MAHDIM_08525 or MAHDIM_10125

7. Hexanoyl-CoA:acetyl-CoA C-acyltransferase, EC 2.3.1.9, 2.3.1.16
   Acetyl-CoA + Hexanoyl-CoA <-> CoA + 3-Oxooctanoyl-CoA  (cytosol)
   Genes: MAHDIM_08525 or MAHDIM_10125

8. rxn03796, EC 2.3.1.9, 2.3.1.16
   CoA + Benzoyl acetyl-CoA <-> H+ + Acetyl-CoA + Benzoyl-CoA  (cytosol)
   Genes: MAHDIM_08525 or MAHDIM_10125

9. Acyl-CoA:acetyl-CoA C-acyltransferase, EC 2.3.1.9, 2.3.1.16
   Acetyl-CoA + Acyl-CoA <-> CoA + 3-Oxoacyl-CoA  (cytosol)
   Genes: MAHDIM_08525 or MAHDIM_10125

10. Lauroyl-CoA:acetyl-CoA C-acyltransferase, EC 2.3.1.9, 2.3.1.16
   Acetyl-CoA + Lauroyl-CoA <-> CoA + 3-Oxotetradecanoyl-CoA  (cytosol)
   Genes: MAHDIM_08525 or MAHDIM_10125

11. rxn07681, EC 2.3.1.9, 2.3.1.16
   Acetyl-CoA + OPC6-CoA <-> CoA + 3-Oxo-OPC8-CoA  (cytosol)
   Genes: MAHDIM_08525 or MAHDIM_10125

12. rxn07685, EC 2.3.1.9, 2.3.1.16
   Acetyl-CoA + OPC4-CoA <-> CoA + 3-Oxo-OPC6-CoA  (cytosol)
   Genes: MAHDIM_08525 or MAHDIM_10125

13. rxn07689, EC 2.3.1.9, 2.3.1.16
   Acetyl-CoA + (+)-7-Isojasmonic acid CoA <-> CoA + 3-Oxo-OPC4-CoA  (cytosol)
   Genes: MAHDIM_08525 or MAHDIM_10125

14. rxn07727, EC 2.3.1.9, 2.3.1.16
   Acetyl-CoA + (4Z,7Z,10Z,13Z,16Z,19Z)-Docosahexaenoyl-CoA <-> CoA + (6Z,9Z,12Z,15Z,18Z,21Z)-3-Oxotetracosahexa-6,9,12,15,18,21-enoyl-CoA  (cytosol)
   Genes: MAHDIM_08525 or MAHDIM_10125

15. rxn07743, EC 2.3.1.9, 2.3.1.16
   Acetyl-CoA + (4Z,7Z,10Z,13Z,16Z)-Docosapentaenoyl-CoA <-> CoA + (6Z,9Z,12Z,15Z,18Z)-3-Oxotetracosapenta-6,9,12,15,18-enoyl-CoA  (cytosol)
   Genes: MAHDIM_08525 or MAHDIM_10125

16. 7-methyl-3-oxo-6-octenoyl-CoA:acetyl-CoA C-acyltransferase, EC 2.3.1.9, 2.3.1.16
   CoA + 7-Methyl-3-oxo-6-octenoyl-CoA <-> Acetyl-CoA + 5-Methylhex-4-enoyl-CoA  (cytosol)
   Genes: MAHDIM_08525 or MAHDIM_10125

17. 3-methylcrotonyl-CoA:acetyl-CoA C-acyltransferase, EC 2.3.1.9, 2.3.1.16
   CoA + 5-Methyl-3-oxo-4-hexenoyl-CoA <-> H+ + Acetyl-CoA + Dimethylacryloyl-CoA  (cytosol)
   Genes: MAHDIM_08525 or MAHDIM_10125

18. acetyl-CoA C-acyltransferase, putative / 3-ketoacyl-CoA thiolase, putative, EC 2.3.1.9, 2.3.1.16
   CoA + 3alpha,7alpha-Dihydroxy-5beta-24-oxocholestanoyl-CoA -> Propionyl-CoA + Chenodeoxyglycocholoyl-CoA  (cytosol)
   Genes: MAHDIM_08525 or MAHDIM_10125

19. 3-ketoacyl-CoA thiolase, EC 2.3.1.9, 2.3.1.16
   CoA + 3-Oxostearoyl-CoA -> H+ + Acetyl-CoA + Palmitoyl-CoA  (cytosol)
   Genes: MAHDIM_08525 or MAHDIM_10125

Genes: MAHDIM_08525, MAHDIM_10125

Subsystem: (4Z,7Z,10Z,13Z,16Z)-docosapentaenoate biosynthesis (6-desaturase)